One subsystem of Clostridium difficile 630 (csbl/Jenior_CdifficileGENRE_2021), a genome-scale metabolic model of Clostridioides difficile 630: 3 reactions and 4 genes.
The model file names no subsystems; reactions are grouped by the subsystem or pathway that their identifiers have in BiGG, VMH, KEGG or MetaCyc, so a group may be only a fragment of its pathway.

reaction | equation | compartment | EC | gene rule | PMID
4-hydroxy-5-phenyltetrahydro-1,3-oxazin-2-one:NAD+ oxidoreductase | NAD + 4-Hydroxy-5-phenyltetrahydro-1,3-oxazin-2-one ⇌ NADH + H+ + 5-Phenyl-1,3-oxazinane-2,4-dione | cytosol | 1.1.1.1 | 272563_._8_._peg_._3111 or 272563_._8_._peg_._3150 or 272563_._8_._peg_._3249 or 272563_._8_._peg_._354 | -
alcophosphamide:NAD+ oxidoreductase | NADH + H+ + Aldophosphamide ⇌ NAD + Alcophosphamide | cytosol | 1.1.1.1 | 272563_._8_._peg_._3111 or 272563_._8_._peg_._3150 or 272563_._8_._peg_._3249 or 272563_._8_._peg_._354 | -
2-phenyl-1,3-propanediol monocarbamate:NAD+ oxidoreductase | NAD + 2-Phenyl-1,3-propanediol monocarbamate ⇌ NADH + H+ + 3-Carbamoyl-2-phenylpropionaldehyde | cytosol | 1.1.1.1 | 272563_._8_._peg_._3111 or 272563_._8_._peg_._3150 or 272563_._8_._peg_._3249 or 272563_._8_._peg_._354 | -

Genes: 272563_._8_._peg_._3111, 272563_._8_._peg_._3150, 272563_._8_._peg_._3249, 272563_._8_._peg_._354

Subsystem: Drug metabolism - cytochrome P450